# Biosynthesis of various plant secondary metabolites - Pseudonocardia sp. EC080610-09
KEGG pathway pseq00999
Organism: Pseudonocardia sp. EC080610-09 (Prokaryotes > Bacteria > Actinomycetota > Pseudonocardia)
Projected from a reference pathway through KEGG orthologs, so not all of it need apply to this organism.
Class: Metabolism > Biosynthesis of other secondary metabolites

[Reactions]
L-Methionine => S-Adenosyl-L-methionine. Orthophosphate + Diphosphate + S-Adenosyl-L-methionine <=> ATP + L-Methionine + H2O (R00177, EC 2.5.1.6). Catalysed by S-adenosylmethionine synthetase: AD006_16860.
cis-beta-D-Glucosyl-2-hydroxycinnamate => cis-2-Hydroxycinnamate. cis-beta-D-Glucosyl-2-hydroxycinnamate + H2O <=> cis-2-Hydroxycinnamate + D-Glucose (R04998, EC 3.2.1.21). Catalysed by beta-glucosidase: AD006_14010.
